Pathway: Microbial metabolism in diverse environments - Psychrobacter sp. SC65A.3
KEGG pathway psye01120
Organism: Psychrobacter sp. SC65A.3 (Prokaryotes > Bacteria > other Gammaproteobacteria > Psychrobacter)
Genes are placed on KEGG's reference pathway by orthology. The organism may not use every step.
Only part of this genome's gene assignments is listed here.
Class: Pathway map

Reactions
- Succinate <=> Fumarate. Quinone + Succinate <=> Hydroquinone + Fumarate (R02164, EC 1.3.5.1). Catalysed by succinate dehydrogenase iron-sulfur subunit: sdhB (SC65A3_02447).
- Fumarate <=> (S)-Malate. (S)-Malate <=> Fumarate + H2O (R01082, EC 4.2.1.2). Catalysed by fumarate hydratase, class II: fumC (SC65A3_00632).
- Acetoacetyl-CoA <=> Acetyl-CoA. 2 Acetyl-CoA <=> CoA + Acetoacetyl-CoA (R00238, EC 2.3.1.16). Catalysed by acetyl-CoA acyltransferase: fadA_1 (SC65A3_00288).
- Succinate <=> Succinyl-CoA. ATP + Succinate + CoA <=> ADP + Orthophosphate + Succinyl-CoA (R00405, EC 6.2.1.5). Catalysed by succinyl-CoA synthetase alpha subunit: sucD (SC65A3_02442); succinyl-CoA synthetase beta subunit: sucC (SC65A3_02443).
- 2-Oxoglutarate <=> Isocitrate. Isocitrate + NADP+ <=> 2-Oxoglutarate + CO2 + NADPH + H+ (R00267, EC 1.1.1.42). Catalysed by isocitrate dehydrogenase: icd (SC65A3_02235).
- Isocitrate <=> Oxalosuccinate. Isocitrate + NADP+ <=> Oxalosuccinate + NADPH + H+ (R01899, EC 1.1.1.42). Catalysed by isocitrate dehydrogenase: icd.
- Oxalosuccinate <=> 2-Oxoglutarate. Oxalosuccinate <=> 2-Oxoglutarate + CO2 (R00268, EC 1.1.1.42). Catalysed by isocitrate dehydrogenase: icd.
- 3-Oxoadipyl-CoA <=> Succinyl-CoA. Succinyl-CoA + Acetyl-CoA <=> CoA + 3-Oxoadipyl-CoA (R00829, EC 2.3.1.16). Catalysed by acetyl-CoA acyltransferase: fadA_1.
- Benzoate <=> (1R,6S)-1,6-Dihydroxycyclohexa-2,4-diene-1-carboxylate. Benzoate + NADH + H+ + Oxygen <=> (1R,6S)-1,6-Dihydroxycyclohexa-2,4-diene-1-carboxylate + NAD+ (R05621, EC 1.14.12.10). Catalysed by benzoate/toluate 1,2-dioxygenase subunit beta: cbdB (SC65A3_01296).
- Toluate <=> cis-1,2-Dihydroxy-4-methylcyclohexa-3,5-diene-1-carboxylate. Toluate + Oxygen + NADH + H+ <=> cis-1,2-Dihydroxy-4-methylcyclohexa-3,5-diene-1-carboxylate + NAD+ (R05290, EC 1.14.12.-). Catalysed by benzoate/toluate 1,2-dioxygenase subunit beta: cbdB.
- o-Toluate <=> 1,2-Dihydroxy-6-methylcyclohexa-3,5-dienecarboxylate. o-Toluate + Oxygen + NADH + H+ <=> 1,2-Dihydroxy-6-methylcyclohexa-3,5-dienecarboxylate + NAD+ (R05428, EC 1.14.12.-). Catalysed by benzoate/toluate 1,2-dioxygenase subunit beta: cbdB.
- m-Methylbenzoate <=> 1,6-Dihydroxy-5-methylcyclohexa-2,4-dienecarboxylate. m-Methylbenzoate + NADH + Oxygen + H+ <=> 1,6-Dihydroxy-5-methylcyclohexa-2,4-dienecarboxylate + NAD+ (R05665, EC 1.14.12.-). Catalysed by benzoate/toluate 1,2-dioxygenase subunit beta: cbdB.
- Acetate <=> Acetyl-CoA. ATP + Acetate + CoA <=> AMP + Diphosphate + Acetyl-CoA (R00235, EC 6.2.1.1). Catalysed by acetyl-CoA synthetase: acsA_2 (SC65A3_01681), acs (SC65A3_02348).
- Adipyl-CoA <=> 5-Carboxy-2-pentenoyl-CoA. Adipyl-CoA + FAD <=> 5-Carboxy-2-pentenoyl-CoA + FADH2 (R06943, EC 1.3.99.-). Catalysed by acyl-CoA dehydrogenase: mmgC_2 (SC65A3_01338).
- L-Glutamate <=> L-Glutamyl-tRNA(Glu). tRNA(Glu) + L-Glutamate + ATP <=> L-Glutamyl-tRNA(Glu) + Diphosphate + AMP (R05578, EC 6.1.1.17). Catalysed by glutamyl-tRNA synthetase: gltX (SC65A3_00079).
- L-Glutamyl-tRNA(Glu) <=> (S)-4-Amino-5-oxopentanoate. L-Glutamyl-tRNA(Glu) + NADPH + H+ <=> (S)-4-Amino-5-oxopentanoate + tRNA(Glu) + NADP+ (R04109, EC 1.2.1.70). Catalysed by glutamyl-tRNA reductase: hemA (SC65A3_02359).
- Toluate <=> cis-1,2-Dihydroxy-4-methylcyclohexa-3,5-diene-1-carboxylate. Toluate + Oxygen + NADPH + H+ <=> cis-1,2-Dihydroxy-4-methylcyclohexa-3,5-diene-1-carboxylate + NADP+ (R05291, EC 1.14.12.-). Catalysed by benzoate/toluate 1,2-dioxygenase subunit beta: cbdB.
- Benzoate <=> (1R,6S)-1,6-Dihydroxycyclohexa-2,4-diene-1-carboxylate. Benzoate + NADPH + H+ + Oxygen <=> (1R,6S)-1,6-Dihydroxycyclohexa-2,4-diene-1-carboxylate + NADP+ (R05622, EC 1.14.12.10). Catalysed by benzoate/toluate 1,2-dioxygenase subunit beta: cbdB.
- S-(Hydroxymethyl)glutathione <=> S-Formylglutathione. S-(Hydroxymethyl)glutathione + NAD+ <=> S-Formylglutathione + NADH + H+ (R06983, EC 1.1.1.284). Catalysed by S-(hydroxymethyl)glutathione dehydrogenase / alcohol dehydrogenase: frmA (SC65A3_00587).
- 3-Oxopimeloyl-CoA <=> Glutaryl-CoA. 3-Oxopimeloyl-CoA + CoA <=> Glutaryl-CoA + Acetyl-CoA (R05586, EC 2.3.1.16). Catalysed by acetyl-CoA acyltransferase: fadA_1.
- Xanthine <=> Urate. Xanthine + NAD+ + H2O <=> Urate + NADH + H+ (R02103, EC 1.17.1.4). Catalysed by xanthine dehydrogenase YagR molybdenum-binding subunit: yagR (SC65A3_00722); xanthine dehydrogenase YagT iron-sulfur-binding subunit: yagT (SC65A3_00720).
- Urea <=> HCO3- + Ammonia. Urea + 2 H2O <=> HCO3- + 2 Ammonia (R13420, EC 3.5.1.5). Catalysed by urease subunit alpha: ureC1 (SC65A3_01585), ureC (SC65A3_01640); urease subunit gamma: ureA_2 (SC65A3_01642).
- (S)-Allantoin <=> (R)(-)-Allantoin (R03925, EC 5.1.99.3). Catalysed by allantoin racemase: hyuA (SC65A3_02146).
- 3-Oxoadipate <=> 3-Oxoadipyl-CoA. Succinyl-CoA + 3-Oxoadipate <=> Succinate + 3-Oxoadipyl-CoA (R02990, EC 2.8.3.6). Catalysed by 3-oxoadipate CoA-transferase, alpha subunit: pcaI (SC65A3_01300); 3-oxoadipate CoA-transferase, beta subunit: pcaJ (SC65A3_01301).
- Ethanol <=> Acetaldehyde. Ethanol + NAD+ <=> Acetaldehyde + NADH + H+ (R00754, EC 1.1.1.1). Catalysed by S-(hydroxymethyl)glutathione dehydrogenase / alcohol dehydrogenase: frmA.
- 7-Methyl-3-oxo-6-octenoyl-CoA <=> 5-Methylhex-4-enoyl-CoA + Acetyl-CoA. 7-Methyl-3-oxo-6-octenoyl-CoA + CoA <=> 5-Methylhex-4-enoyl-CoA + Acetyl-CoA (R08091, EC 2.3.1.16). Catalysed by acetyl-CoA acyltransferase: fadA_1.
- 5-Methyl-3-oxo-4-hexenoyl-CoA <=> 3-Methylcrotonyl-CoA. 5-Methyl-3-oxo-4-hexenoyl-CoA + CoA <=> 3-Methylcrotonyl-CoA + Acetyl-CoA (R08095, EC 2.3.1.16). Catalysed by acetyl-CoA acyltransferase: fadA_1.
- 2,3,4,5-Tetrahydrodipicolinate <=> (2S,4S)-4-Hydroxy-2,3,4,5-tetrahydrodipicolinate. 2,3,4,5-Tetrahydrodipicolinate + NAD+ + H2O <=> (2S,4S)-4-Hydroxy-2,3,4,5-tetrahydrodipicolinate + NADH + H+ (R04198, EC 1.17.1.8). Catalysed by 4-hydroxy-tetrahydrodipicolinate reductase: dapB (SC65A3_02526).
- 2,3,4,5-Tetrahydrodipicolinate <=> (2S,4S)-4-Hydroxy-2,3,4,5-tetrahydrodipicolinate. 2,3,4,5-Tetrahydrodipicolinate + NADP+ + H2O <=> (2S,4S)-4-Hydroxy-2,3,4,5-tetrahydrodipicolinate + NADPH + H+ (R04199, EC 1.17.1.8). Catalysed by 4-hydroxy-tetrahydrodipicolinate reductase: dapB.
- 2,3,4,5-Tetrahydrodipicolinate <=> N-Succinyl-2-L-amino-6-oxoheptanedioate. Succinyl-CoA + 2,3,4,5-Tetrahydrodipicolinate + H2O <=> CoA + N-Succinyl-2-L-amino-6-oxoheptanedioate (R04365, EC 2.3.1.117). Catalysed by 2,3,4,5-tetrahydropyridine-2,6-dicarboxylate N-succinyltransferase: dapD (SC65A3_01792).
- trans-3-Chloro-2-propene-1-ol <=> trans-3-Chloroallyl aldehyde. trans-3-Chloro-2-propene-1-ol + NAD+ <=> trans-3-Chloroallyl aldehyde + NADH + H+ (R05233, EC 1.1.1.1). Catalysed by S-(hydroxymethyl)glutathione dehydrogenase / alcohol dehydrogenase: frmA.
- cis-3-Chloro-2-propene-1-ol <=> cis-3-Chloroallyl aldehyde. cis-3-Chloro-2-propene-1-ol + NAD+ <=> cis-3-Chloroallyl aldehyde + NADH + H+ (R05234, EC 1.1.1.1). Catalysed by S-(hydroxymethyl)glutathione dehydrogenase / alcohol dehydrogenase: frmA.
- Benzoylacetyl-CoA <=> Benzoyl-CoA. Benzoylacetyl-CoA + CoA <=> Benzoyl-CoA + Acetyl-CoA (R05506, EC 2.3.1.16). Catalysed by acetyl-CoA acyltransferase: fadA_1.
- 1-Hydroxymethylnaphthalene <=> 1-Naphthaldehyde. 1-Hydroxymethylnaphthalene + NAD+ <=> 1-Naphthaldehyde + NADH + H+ (R06917, EC 1.1.1.1). Catalysed by S-(hydroxymethyl)glutathione dehydrogenase / alcohol dehydrogenase: frmA.
- (2-Naphthyl)methanol <=> 2-Naphthaldehyde. (2-Naphthyl)methanol + NAD+ <=> 2-Naphthaldehyde + NADH + H+ (R06927, EC 1.1.1.1). Catalysed by S-(hydroxymethyl)glutathione dehydrogenase / alcohol dehydrogenase: frmA.
- 2-Fluorobenzoate <=> 2-Fluorocyclohexadiene-cis,cis-1,2-diol-1-carboxylate. 2-Fluorobenzoate + NADH + H+ + Oxygen <=> 2-Fluorocyclohexadiene-cis,cis-1,2-diol-1-carboxylate + NAD+ (R08100, EC 1.14.12.10). Catalysed by benzoate/toluate 1,2-dioxygenase subunit beta: cbdB.
- 2-Fluorobenzoate <=> 6-Fluorocyclohexadiene-cis,cis-1,2-diol-1-carboxylate. 2-Fluorobenzoate + NADH + H+ + Oxygen <=> 6-Fluorocyclohexadiene-cis,cis-1,2-diol-1-carboxylate + NAD+ (R08101, EC 1.14.12.10). Catalysed by benzoate/toluate 1,2-dioxygenase subunit beta: cbdB.
- 3-Fluorobenzoate <=> 3-Fluorocyclohexadiene-cis,cis-1,2-diol-1-carboxylate. 3-Fluorobenzoate + NADH + Oxygen + H+ <=> 3-Fluorocyclohexadiene-cis,cis-1,2-diol-1-carboxylate + NAD+ (R08108, EC 1.14.12.10). Catalysed by benzoate/toluate 1,2-dioxygenase subunit beta: cbdB.
- 3-Fluorobenzoate <=> 5-Fluorocyclohexadiene-cis,cis-1,2-diol-1-carboxylate. 3-Fluorobenzoate + NADH + H+ + Oxygen <=> 5-Fluorocyclohexadiene-cis,cis-1,2-diol-1-carboxylate + NAD+ (R08109, EC 1.14.12.10). Catalysed by benzoate/toluate 1,2-dioxygenase subunit beta: cbdB.
- 4-Fluorobenzoate <=> 4-Fluorocyclohexadiene-cis,cis-1,2-diol-1-carboxylate. 4-Fluorobenzoate + NADH + H+ + Oxygen <=> 4-Fluorocyclohexadiene-cis,cis-1,2-diol-1-carboxylate + NAD+ (R08110, EC 1.14.12.10). Catalysed by benzoate/toluate 1,2-dioxygenase subunit beta: cbdB.
- 3,24-Dioxocholest-4-en-26-oyl-CoA <=> 3-Oxochol-4-en-24-oyl-CoA. 3,24-Dioxocholest-4-en-26-oyl-CoA + CoA <=> 3-Oxochol-4-en-24-oyl-CoA + Propanoyl-CoA (R13467, EC 2.3.1.16). Catalysed by acetyl-CoA acyltransferase: fadA_1.
- 3,22-Dioxochol-4-en-24-oyl-CoA <=> 3-Oxopregnene-20-carboxyl-CoA. 3,22-Dioxochol-4-en-24-oyl-CoA + CoA <=> 3-Oxopregnene-20-carboxyl-CoA + Acetyl-CoA (R13471, EC 2.3.1.16). Catalysed by acetyl-CoA acyltransferase: fadA_1.
- 3-[(3aS,4S,5R,7aS)-5-Hydroxy-7a-methyl-1-oxooctahydro-1H-inden-4-yl]-3-oxopropanoyl-CoA <=> (3aS,4S,5R,7aS)-5-Hydroxy-7a-methyl-1-oxooctahydro-1H-indene-4-carboxyl-CoA + Acetyl-CoA. 3-[(3aS,4S,5R,7aS)-5-Hydroxy-7a-methyl-1-oxooctahydro-1H-inden-4-yl]-3-oxopropanoyl-CoA + CoA <=> (3aS,4S,5R,7aS)-5-Hydroxy-7a-methyl-1-oxooctahydro-1H-indene-4-carboxyl-CoA + Acetyl-CoA (R13479, EC 2.3.1.16). Catalysed by acetyl-CoA acyltransferase: fadA_1.
- 9-Carboxy-6-methyl-3,7-dioxononanoyl-CoA <=> 7-Carboxy-4-methyl-5-oxoheptanoyl-CoA. 9-Carboxy-6-methyl-3,7-dioxononanoyl-CoA + CoA <=> 7-Carboxy-4-methyl-5-oxoheptanoyl-CoA + Acetyl-CoA (R13483, EC 2.3.1.16). Catalysed by acetyl-CoA acyltransferase: fadA_1.

Other genes on the map
- fdx_1 (SC65A3_00925): ferredoxin, 2Fe-2S [K04755]
